SRR22360819_bin.13 (ParkinsonLab/Chicken_microbiome): 8-amino-7-oxononanoate biosynthesis IV
Organism: an organism or community that the file does not name
26 reactions and 2 genes.

1. Butyryl-[acyl-carrier protein]:malonyl-CoA C-acyltransferase(decarboxylating, oxoacyl- and enoyl-reducing) (rxn05322_c0), EC 1.3.1.9
   H+ + NADH + But-2-enoyl-[acyl-carrier protein] => NAD + Butyryl-ACP  (cytosol)
   Genes: k141_21677_755_18
   KEGG R04429; MetaNetX MNXR108883

2. Tetradecanoyl-[acyl-carrier protein]:malonyl-CoA C-acyltransferase(decarboxylating, oxoacyl- and enoyl-reducing) (rxn05323_c0), EC 1.3.1.9
   H+ + NADH + (2E)-Tetradecenoyl-[acp] => NAD + Myristoyl-ACP  (cytosol)
   Genes: k141_21677_755_18
   KEGG R04966; MetaNetX MNXR109255

3. Dodecanoyl-[acyl-carrier protein]:malonyl-CoA C-acyltransferase(decarboxylating, oxoacyl- and enoyl-reducing) (rxn05324_c0), EC 1.3.1.9
   H+ + NADH + (2E)-Dodecenoyl-[acp] => NAD + Dodecanoyl-ACP  (cytosol)
   Genes: k141_21677_755_18
   KEGG R04724; MetaNetX MNXR109080

4. Octanoyl-[acyl-carrier protein]:malonyl-CoA C-acyltransferase(decarboxylating, oxoacyl- and enoyl-reducing) (rxn05325_c0), EC 1.3.1.9
   H+ + NADH + (2E)-Octenoyl-[acp] => NAD + Octanoyl-ACP  (cytosol)
   Genes: k141_21677_755_18
   KEGG R04958; MetaNetX MNXR109249

5. Hexanoyl-[acyl-carrier protein]:malonyl-CoA C-acyltransferase(decarboxylating, oxoacyl- and enoyl-reducing) (rxn05326_c0), EC 1.3.1.9
   H+ + NADH + (2E)-Hexenoyl-[acp] => NAD + Hexanoyl-ACP  (cytosol)
   Genes: k141_21677_755_18
   KEGG R04955; MetaNetX MNXR109246

6. Decanoyl-[acyl-carrier protein]:malonyl-CoA C-acyltransferase(decarboxylating, oxoacyl- and enoyl-reducing) (rxn05327_c0), EC 1.3.1.9
   H+ + NADH + (2E)-Decenoyl-[acp] => NAD + Decanoyl-ACP  (cytosol)
   Genes: k141_21677_755_18
   KEGG R04961; MetaNetX MNXR109252

7. Hexadecanoyl-[acyl-carrier protein]:malonyl-CoA C-acyltransferase(decarboxylating, oxoacyl- and enoyl-reducing) (rxn05328_c0), EC 1.3.1.9
   H+ + NADH + (2E)-Hexadecenoyl-[acp] => NAD + hexadecanoyl-acp  (cytosol)
   Genes: k141_21677_755_18
   KEGG R04969; MetaNetX MNXR109258

8. (3R)-3-Hydroxypalmitoyl-[acyl-carrier-protein]:NADP+ oxidoreductase (rxn05336_c0), EC 1.1.1.100
   NADP + R-3-hydroxypalmitoyl-acyl-carrierprotein- <=> H+ + NADPH + 3-oxohexadecanoyl-acp  (cytosol)
   Genes: k141_9201_4581_3847
   KEGG R04543; MetaNetX MNXR94946

9. (3R)-3-Hydroxyhexanoyl-[acyl-carrier-protein]:NADP+ oxidoreductase (rxn05337_c0), EC 1.1.1.100
   NADP + D-3-Hydroxyhexanoyl-[acp] <=> H+ + NADPH + 3-Oxohexanoyl-[acp]  (cytosol)
   Genes: k141_9201_4581_3847
   KEGG R04953; MetaNetX MNXR94952

10. (3R)-3-Hydroxydecanoyl-[acyl-carrier-protein]:NADP+ oxidoreductase (rxn05338_c0), EC 1.1.1.100
   H+ + NADPH + 3-oxodecanoyl-acp => NADP + (R)-3-Hydroxydecanoyl-[acyl-carrier protein]  (cytosol)
   Genes: k141_9201_4581_3847
   KEGG R04534; MetaNetX MNXR94941

11. (3R)-3-Hydroxybutanoyl-[acyl-carrier protein]:NADP+ oxidoreductase (rxn05339_c0), EC 1.1.1.100
   NADP + (R)-3-Hydroxybutanoyl-[acyl-carrier protein] <=> H+ + NADPH + Acetoacetyl-ACP  (cytosol)
   Genes: k141_9201_4581_3847
   KEGG R04533; MetaNetX MNXR94951

12. (3R)-3-Hydroxydodecanoyl-[acyl-carrier-protein]:NADP+ oxidoreductase (rxn05340_c0), EC 1.1.1.100
   NADP + D-3-Hydroxydodecanoyl-[acp] <=> H+ + NADPH + 3-oxododecanoyl-acp  (cytosol)
   Genes: k141_9201_4581_3847
   KEGG R04964; MetaNetX MNXR94942

13. (3R)-3-Hydroxyoctanoyl-[acyl-carrier-protein]:NADP+ oxidoreductase (rxn05341_c0), EC 1.1.1.100
   NADP + (R)-3-Hydroxyoctanoyl-[acyl-carrier protein] <=> H+ + NADPH + 3-oxooctanoyl-acp  (cytosol)
   Genes: k141_9201_4581_3847
   KEGG R04536; MetaNetX MNXR94953

14. (3R)-3-Hydroxytetradecanoyl-[acyl-carrier-protein]:NADP+ oxidoreductase (rxn05342_c0), EC 1.1.1.100
   NADP + HMA <=> H+ + NADPH + 3-oxotetradecanoyl-acp  (cytosol)
   Genes: k141_9201_4581_3847
   KEGG R04566; MetaNetX MNXR94944

15. acyl-[acyl-carrier-protein]:NAD+ oxidoreductase (rxn05994_c0), EC 1.3.1.9
   H+ + NADH + trans-2,3-Dehydroacyl-[acyl-carrier protein] => NAD + Acyl-[acyl-carrier protein]  (cytosol)
   Genes: k141_21677_755_18
   KEGG R01403; MetaNetX MNXR106970

16. rxn07579 (rxn07579_c0), EC 1.3.1.9
   H+ + NADH + (2E)-Octadecenoyl-[acp] => NAD + Stearoyl-[acyl-carrier protein]  (cytosol)
   Genes: k141_21677_755_18
   KEGG R07765; MetaNetX MNXR111353

17. 3-oxoacyl-[acyl-carrier-protein] reductase (n-C12:1) (rxn07987_c0), EC 1.1.1.100
   H+ + NADPH + 3-oxo-cis-dodec-5-enoyl-[acyl-carrier protein] <=> NADP + (R)-3-hydroxy-cis-dodec-5-enoyl-[acyl-carrier protein]  (cytosol)
   Genes: k141_9201_4581_3847

18. 3-oxoacyl-[acyl-carrier-protein] reductase (n-C14:1) (rxn07989_c0), EC 1.1.1.100
   H+ + NADPH + 3-oxo-cis-myristol-7-eoyl-[acyl-carrier protein] <=> NADP + (R)-3-hydroxy-cis-myristol-7-eoyl-[acyl-carrier protein]  (cytosol)
   Genes: k141_9201_4581_3847

19. 3-oxoacyl-[acyl-carrier-protein] reductase (n-C16:1) (rxn07991_c0), EC 1.1.1.100
   H+ + NADPH + 3-oxo-cis-palm-9-eoyl-[acyl-carrier protein] <=> NADP + (R)-3-hydroxy-cis-palm-9-eoyl-[acyl-carrier protein]  (cytosol)
   Genes: k141_9201_4581_3847

20. 3-oxoacyl-[acyl-carrier-protein] reductase (n-C18:0) (rxn07992_c0), EC 1.1.1.100
   H+ + NADPH + 3-Oxooctadecanoyl-[acyl-carrier protein] <=> NADP + R-3-Hydroxyoctadecanoyl-acyl-carrierprotein-  (cytosol)
   Genes: k141_9201_4581_3847

21. 3-oxoacyl-[acyl-carrier-protein] reductase (n-C18:1) (rxn07993_c0), EC 1.1.1.100
   H+ + NADPH + 3-oxo-cis-vacc-11-enoyl-[acyl-carrier protein] <=> NADP + (R)-3-hydroxy-cis-vacc-11-enoyl-[acyl-carrier protein]  (cytosol)
   Genes: k141_9201_4581_3847

22. enoyl-[acyl-carrier-protein] reductase (NADH) (n-C12:1) (rxn08386_c0), EC 1.3.1.9
   H+ + NADH + trans-3-cis-5-dodecenoyl-[acyl-carrier protein] <=> NAD + cis-dodec-5-enoyl-[acyl-carrier protein]  (cytosol)
   Genes: k141_21677_755_18

23. enoyl-[acyl-carrier-protein] reductase (NADH) (n-C14:1) (rxn08390_c0), EC 1.3.1.9
   H+ + NADH + trans-3-cis-7-myristoleoyl-[acyl-carrier protein] <=> NAD + Tetradecenoyl-ACP  (cytosol)
   Genes: k141_21677_755_18

24. trans hexadecenoyl-[acp] reductase (rxn08392_c0), EC 1.3.1.9
   H+ + NADH + (2E)-Hexadecenoyl-[acp] => NAD + Palmitoyl-ACP  (cytosol)
   Genes: k141_21677_755_18

25. enoyl-[acyl-carrier-protein] reductase (NADH) (n-C16:1) (rxn08394_c0), EC 1.3.1.9
   H+ + NADH + trans-3-cis-9-palmitoleoyl-[acyl-carrier protein] <=> NAD + Hexadecenoyl-ACP  (cytosol)
   Genes: k141_21677_755_18

26. enoyl-[acyl-carrier-protein] reductase (NADH) (n-C18:1) (rxn08398_c0), EC 1.3.1.9
   H+ + NADH + trans-3-cis-11-vacceoyl-[acyl-carrier protein] <=> NAD + Octadecenoyl-ACP  (cytosol)
   Genes: k141_21677_755_18

Genes: k141_21677_755_18, k141_9201_4581_3847